Fischerella-sp-NIES-3754 (paromita98/RECONSTRUCTION-OF-GENOME-SCALE-METABOLIC-MODEL): Escherichia coli serotype O:1B/Salmonella enterica serotype O:42 O antigen biosynthesis
Organism: an organism or community that the file does not name
3 reactions and 1 gene.

- H2O + UDP-N-acetylglucosamine → UDP + N-Acetyl-D-mannosamine in the cytosol. UDP-N-acetyl-D-glucosamine 2-epimerase (EC 5.1.3.14), encoded by NZ_AP017305_1_1913368_1912274. KEGG R00414; MetaNetX MNXR105025.
- UDP-N-acetylglucosamine ⇌ UDP-N-acetyl-D-mannosamine in the cytosol. UDP-N-acetyl-D-glucosamine 2-epimerase (EC 5.1.3.14), encoded by NZ_AP017305_1_1913368_1912274. MetaNetX MNXR105024.
- H2O + UDP-N-acetyl-D-mannosamine → UDP + N-Acetyl-D-mannosamine in the cytosol. N-acetyl-D-mannosamine N-acetylmannosaminohydrolase (EC 5.1.3.14), encoded by NZ_AP017305_1_1913368_1912274. MetaNetX MNXR107680.